2-Oxocarboxylic acid metabolism - Wolffia australiana
KEGG pathway wau01210
Organism: Wolffia australiana (Eukaryotes > Plants > Monocots > Alismatales)
Derived from the reference map by orthology, which does not show that the pathway is active here.
Only part of this genome's gene assignments is listed here.
Class: Pathway map

[Citrate cycle, first carbon oxidation, oxaloacetate => 2-oxoglutarate (module M00010, complete in this genome)]
1. Oxaloacetate + Acetyl-CoA => Citrate. Reaction R00351.
2. Citrate => Isocitrate. Citrate <=> cis-Aconitate + H2O (R01325, EC 4.2.1.3). Catalysed by aconitate hydratase: LOC144704158 (144704158), LOC144707189 (144707189), LOC144714855 (144714855). Then: Isocitrate <=> cis-Aconitate + H2O (R01900, EC 4.2.1.3). Catalysed by aconitate hydratase: LOC144704158, LOC144707189, LOC144714855. Alternatively: Citrate <=> Isocitrate (R01324, EC 4.2.1.3). Catalysed by aconitate hydratase: LOC144704158, LOC144707189, LOC144714855.
3. Isocitrate => 2-Oxoglutarate. Isocitrate + NADP+ <=> Oxalosuccinate + NADPH + H+ (R01899, EC 1.1.1.42). Catalysed by isocitrate dehydrogenase: LOC144700652 (144700652), LOC144709215 (144709215). Then: Oxalosuccinate <=> 2-Oxoglutarate + CO2 (R00268, EC 1.1.1.42). Catalysed by isocitrate dehydrogenase: LOC144700652, LOC144709215. Alternatively: Isocitrate + NADP+ <=> 2-Oxoglutarate + CO2 + NADPH + H+ (R00267, EC 1.1.1.42). Catalysed by isocitrate dehydrogenase: LOC144700652, LOC144709215. Alternatively: Isocitrate + NAD+ <=> 2-Oxoglutarate + CO2 + NADH + H+ (R00709, EC 1.1.1.41). Catalysed by isocitrate dehydrogenase (NAD+): LOC144710822 (144710822), IDH-V (144714334).

[Further reactions]
Links 2-Oxoglutarate + L-Phenylalanine and L-Glutamate + Phenylpyruvate. L-Phenylalanine + 2-Oxoglutarate <=> Phenylpyruvate + L-Glutamate (R00694, EC 2.6.1.1). Catalysed by aspartate aminotransferase, mitochondrial: ASP1 (144702997).
Links 2-Oxoglutarate + L-Tyrosine and L-Glutamate + 3-(4-Hydroxyphenyl)pyruvate. L-Tyrosine + 2-Oxoglutarate <=> 3-(4-Hydroxyphenyl)pyruvate + L-Glutamate (R00734, EC 2.6.1.1). Catalysed by aspartate aminotransferase, mitochondrial: ASP1.
2-Oxoglutarate => Succinyl-CoA. 2-Oxoglutarate + CoA + NAD+ <=> Succinyl-CoA + CO2 + NADH + H+ (R08549, EC 1.2.1.105). Catalysed by 2-oxoglutarate dehydrogenase E1 component: LOC144714634 (144714634); dihydrolipoyl dehydrogenase: LOC144706416 (144706416), MTLPD2 (144715509).
2-Oxoadipate => Glutaryl-CoA. 2-Oxoadipate + CoA + NAD+ <=> Glutaryl-CoA + CO2 + NADH + H+ (R01933, EC 1.2.1.-). Catalysed by dihydrolipoyl dehydrogenase: LOC144706416, MTLPD2.
Pyruvate => Acetyl-CoA. Pyruvate + CoA + NAD+ <=> Acetyl-CoA + CO2 + NADH + H+ (R00209, EC 1.2.1.104). Catalysed by pyruvate dehydrogenase E1 component subunit beta: MAB1 (144715426); dihydrolipoyl dehydrogenase: LOC144706416, MTLPD2.
3-Methyl-2-oxobutanoic acid => 2-Methylpropanoyl-CoA. 3-Methyl-2-oxobutanoic acid + CoA + NAD+ <=> 2-Methylpropanoyl-CoA + CO2 + NADH + H+ (R01210, EC 1.2.1.25). Catalysed by dihydrolipoyl dehydrogenase: LOC144706416, MTLPD2.
(S)-3-Methyl-2-oxopentanoic acid => (S)-2-Methylbutanoyl-CoA. (S)-3-Methyl-2-oxopentanoic acid + CoA + NAD+ <=> (S)-2-Methylbutanoyl-CoA + CO2 + NADH + H+ (R03171, EC 1.2.1.25). Catalysed by dihydrolipoyl dehydrogenase: LOC144706416, MTLPD2.
Oxaloacetate <=> L-Aspartate. L-Aspartate + 2-Oxoglutarate <=> Oxaloacetate + L-Glutamate (R00355, EC 2.6.1.1). Catalysed by aspartate aminotransferase, mitochondrial: ASP1.
4-Methyl-2-oxopentanoate => 3-Methylbutanoyl-CoA. 4-Methyl-2-oxopentanoate + CoA + NAD+ <=> 3-Methylbutanoyl-CoA + CO2 + NADH + H+ (R01651, EC 1.2.1.25). Catalysed by dihydrolipoyl dehydrogenase: LOC144706416, MTLPD2.
L-Alanine <=> Pyruvate. L-Alanine + Glyoxylate <=> Pyruvate + Glycine (R00369, EC 2.6.1.44). Catalysed by alanine-glyoxylate transaminase / serine-glyoxylate transaminase / serine-pyruvate transaminase: AGT (144711727).

[Modules complete in this genome]
Citrate cycle, first carbon oxidation, oxaloacetate => 2-oxoglutarate (M00010)
